A KEGG organism pathway
Organism: Lactiplantibacillus plantarum B21 (Prokaryotes > Bacteria > Bacilli > Lactiplantibacillus)
Projected from a reference pathway through KEGG orthologs, so not all of it need apply to this organism.

Interactions and regulation (reference wiring, genes placed by orthology):
  beta-Lactam antibiotics inhibits SH83_07295 [mrcA], SH83_05850 [pbp2A] and SH83_10635 [abcA]/SH83_12425 [abcA].
  beta-Lactam antibiotics indirectly activates SH83_00080 [oppA] group (SH83_00080 [oppA], SH83_00390 [oppA], SH83_00845 [oppA], SH83_00850 [oppA], SH83_03150 [oppA], SH83_05240 [oppA], SH83_15295 [oppA], SH83_05245 [oppB], SH83_05250 [oppC], SH83_05255 [oppD], SH83_05260 [oppF]).

Genes:
  SH83_00080: peptide ABC transporter substrate-binding protein [K15580]
  SH83_00390: peptide ABC transporter substrate-binding protein [K15580]
  SH83_00845: peptide ABC transporter substrate-binding protein [K15580]
  SH83_00850: peptide ABC transporter substrate-binding protein [K15580]
  SH83_03150: peptide ABC transporter substrate-binding protein [K15580]
  SH83_05240: peptide ABC transporter substrate-binding protein [K15580]
  SH83_15295: ABC transporter substrate-binding protein [K15580]
  SH83_05245: peptide ABC transporter permease [K15581]
  SH83_05250: peptide ABC transporter permease [K15582]
  SH83_05255: peptide ABC transporter ATP-binding protein [K15583]
  SH83_05260: peptide ABC transporter substrate-binding protein [K10823]
  SH83_10635: multidrug DMT transporter permease [K18104; EC 7.6.2.2]
  SH83_12425: multidrug ABC transporter permease [K18104; EC 7.6.2.2]
  SH83_07295: carboxypeptidase [K05366; EC 2.4.99.28, 3.4.16.4]
  SH83_05850: penicillin-binding protein [K12555; EC 2.4.99.28, 3.4.16.4]

This pathway is beta-Lactam resistance - Lactiplantibacillus plantarum B21.
KEGG pathway lpb01501
Class: Human Diseases > Drug resistance: antimicrobial
